One subsystem of GCA_002925905.1 (dienerlab/2026_strain_course), a genome-scale metabolic model of an organism or community that the file does not name: 29 reactions and 10 genes.

reaction | equation | compartment | EC | gene rule | PMID
Succinyl-CoA:acetyl-CoA C-acyltransferase | CoA + 3-Oxoadipyl-CoA => Acetyl-CoA + Succinyl-CoA | cytosol | 2.3.1.16, 2.3.1.9 | PRDB01000001_1_454 or PRDB01000006_1_122 or PRDB01000007_1_12 or PRDB01000009_1_35 or PRDB01000015_1_96 | -
Acetyl-CoA:acetyl-CoA C-acetyltransferase | 2 Acetyl-CoA <=> CoA + Acetoacetyl-CoA | cytosol | 2.3.1.16, 2.3.1.9 | PRDB01000001_1_454 or PRDB01000006_1_122 or PRDB01000007_1_12 or PRDB01000009_1_35 or PRDB01000015_1_96 | -
(R)-3-Hydroxybutanoyl-CoA:NADP+ oxidoreductase | H+ + NADPH + Acetoacetyl-CoA => NADP + (R)-3-Hydroxybutanoyl-CoA | cytosol | 1.1.1.36 | PRDB01000001_1_455 or PRDB01000009_1_36 or PRDB01000015_1_12 or PRDB01000022_1_4 | -
(S)-3-Hydroxybutanoyl-CoA:NADP+ oxidoreductase | 2 H+ + NADPH + Acetoacetyl-CoA => NADP + 3-Hydroxybutanoyl-CoA | cytosol | 1.1.1.36 | PRDB01000001_1_455 or PRDB01000007_1_10 or PRDB01000009_1_36 or PRDB01000015_1_12 or PRDB01000022_1_4 | -
3_Hydroxybutyryl_CoA_reductase | NAD + M_3_Hydroxybutyryl_CoA <=> 2 H+ + NADH + Acetoacetyl-CoA | cytosol | 1.1.1.36 | PRDB01000001_1_455 or PRDB01000009_1_36 or PRDB01000015_1_12 or PRDB01000022_1_4 | -
acetyl-CoA:propanoyl-CoA 2-C-acetyltransferase | Acetyl-CoA + Propionyl-CoA <=> CoA + 2-Methylacetoacetyl-CoA | cytosol | 2.3.1.16, 2.3.1.9 | PRDB01000001_1_454 or PRDB01000006_1_122 or PRDB01000007_1_12 or PRDB01000009_1_35 or PRDB01000015_1_96 | -
butanoyl-CoA:acetyl-CoA C-butanoyltransferase | Acetyl-CoA + Butyryl-CoA <=> CoA + 3-Oxohexanoyl-CoA | cytosol | 2.3.1.16, 2.3.1.9 | PRDB01000001_1_454 or PRDB01000006_1_122 or PRDB01000007_1_12 or PRDB01000009_1_35 or PRDB01000015_1_96 | -
(3R)-3-Hydroxyacyl-CoA:NADP+ oxidoreductase | H+ + NADPH + 3-Oxohexanoyl-CoA <=> NADP + (R)-Hydroxyhexanoyl-CoA | cytosol | 1.1.1.36 | PRDB01000001_1_455 or PRDB01000009_1_36 or PRDB01000015_1_12 or PRDB01000022_1_4 | -
Octanoyl-CoA:acetyl-CoA C-acyltransferase | Acetyl-CoA + Octanoyl-CoA <=> CoA + 3-Oxodecanoyl-CoA | cytosol | 2.3.1.16, 2.3.1.9 | PRDB01000001_1_454 or PRDB01000006_1_122 or PRDB01000007_1_12 or PRDB01000009_1_35 or PRDB01000015_1_96 | -
(3R)-3-Hydroxyacyl-CoA:NADP+ oxidoreductase | H+ + NADPH + 3-Oxodecanoyl-CoA <=> NADP + (R)-Hydroxydecanoyl-CoA | cytosol | 1.1.1.36 | PRDB01000001_1_455 or PRDB01000009_1_36 or PRDB01000015_1_12 or PRDB01000022_1_4 | -
myristoyl-CoA:acetylCoA C-myristoyltransferase | Acetyl-CoA + Myristoyl-CoA <=> CoA + 3-Oxopalmitoyl-CoA | cytosol | 2.3.1.16, 2.3.1.9 | PRDB01000001_1_454 or PRDB01000006_1_122 or PRDB01000007_1_12 or PRDB01000009_1_35 or PRDB01000015_1_96 | -
Decanoyl-CoA:acetyl-CoA C-acyltransferase | Acetyl-CoA + Decanoyl-CoA <=> CoA + 3-Oxododecanoyl-CoA | cytosol | 2.3.1.16, 2.3.1.9 | PRDB01000001_1_454 or PRDB01000006_1_122 or PRDB01000007_1_12 or PRDB01000009_1_35 or PRDB01000015_1_96 | -
(R)-Hydroxyacyl-CoA:NADP oxidoreductase | H+ + NADPH + 3-Oxododecanoyl-CoA <=> NADP + (R)-3-Hydroxydodecanoyl-CoA | cytosol | 1.1.1.36 | PRDB01000001_1_455 or PRDB01000009_1_36 or PRDB01000015_1_12 or PRDB01000022_1_4 | -
Hexanoyl-CoA:acetyl-CoA C-acyltransferase | Acetyl-CoA + Hexanoyl-CoA <=> CoA + 3-Oxooctanoyl-CoA | cytosol | 2.3.1.16, 2.3.1.9 | PRDB01000001_1_454 or PRDB01000006_1_122 or PRDB01000007_1_12 or PRDB01000009_1_35 or PRDB01000015_1_96 | -
(3R)-3-Hydroxyacyl-CoA:NADP+ oxidoreductase | H+ + NADPH + 3-Oxooctanoyl-CoA <=> NADP + (R)-Hydroxyoctanoyl-CoA | cytosol | 1.1.1.36 | PRDB01000001_1_455 or PRDB01000009_1_36 or PRDB01000015_1_12 or PRDB01000022_1_4 | -
rxn03796 | CoA + Benzoyl acetyl-CoA <=> H+ + Acetyl-CoA + Benzoyl-CoA | cytosol | 2.3.1.16, 2.3.1.9 | PRDB01000001_1_454 or PRDB01000006_1_122 or PRDB01000007_1_12 or PRDB01000009_1_35 or PRDB01000015_1_96 | -
Acyl-CoA:acetyl-CoA C-acyltransferase | Acetyl-CoA + Acyl-CoA <=> CoA + 3-Oxoacyl-CoA | cytosol | 2.3.1.16, 2.3.1.9 | PRDB01000001_1_454 or PRDB01000006_1_122 or PRDB01000007_1_12 or PRDB01000009_1_35 or PRDB01000015_1_96 | -
(3R)-3-Hydroxyacyl-CoA:NADP+ oxidoreductase | NADP + (R)-3-Hydroxyacyl-CoA <=> H+ + NADPH + 3-Oxoacyl-CoA | cytosol | 1.1.1.36 | PRDB01000001_1_455 or PRDB01000009_1_36 or PRDB01000022_1_4 | -
Lauroyl-CoA:acetyl-CoA C-acyltransferase | Acetyl-CoA + Lauroyl-CoA <=> CoA + 3-Oxotetradecanoyl-CoA | cytosol | 2.3.1.16, 2.3.1.9 | PRDB01000001_1_454 or PRDB01000006_1_122 or PRDB01000007_1_12 or PRDB01000009_1_35 or PRDB01000015_1_96 | -
(3R)-3-Hydroxyacyl-CoA:NADP+ oxidoreductase | H+ + NADPH + 3-Oxotetradecanoyl-CoA <=> NADP + (R)-3-hydroxytetradecanoyl-coa | cytosol | 1.1.1.36 | PRDB01000001_1_455 or PRDB01000009_1_36 or PRDB01000015_1_12 or PRDB01000022_1_4 | -
rxn07681 | Acetyl-CoA + OPC6-CoA <=> CoA + 3-Oxo-OPC8-CoA | cytosol | 2.3.1.16, 2.3.1.9 | PRDB01000001_1_454 or PRDB01000006_1_122 or PRDB01000007_1_12 or PRDB01000009_1_35 or PRDB01000015_1_96 | -
rxn07685 | Acetyl-CoA + OPC4-CoA <=> CoA + 3-Oxo-OPC6-CoA | cytosol | 2.3.1.16, 2.3.1.9 | PRDB01000001_1_454 or PRDB01000006_1_122 or PRDB01000007_1_12 or PRDB01000009_1_35 or PRDB01000015_1_96 | -
rxn07689 | Acetyl-CoA + (+)-7-Isojasmonic acid CoA <=> CoA + 3-Oxo-OPC4-CoA | cytosol | 2.3.1.16, 2.3.1.9 | PRDB01000001_1_454 or PRDB01000006_1_122 or PRDB01000007_1_12 or PRDB01000009_1_35 or PRDB01000015_1_96 | -
rxn07727 | Acetyl-CoA + (4Z,7Z,10Z,13Z,16Z,19Z)-Docosahexaenoyl-CoA <=> CoA + (6Z,9Z,12Z,15Z,18Z,21Z)-3-Oxotetracosahexa-6,9,12,15,18,21-enoyl-CoA | cytosol | 2.3.1.16, 2.3.1.9 | PRDB01000001_1_454 or PRDB01000006_1_122 or PRDB01000007_1_12 or PRDB01000009_1_35 or PRDB01000015_1_96 | -
rxn07743 | Acetyl-CoA + (4Z,7Z,10Z,13Z,16Z)-Docosapentaenoyl-CoA <=> CoA + (6Z,9Z,12Z,15Z,18Z)-3-Oxotetracosapenta-6,9,12,15,18-enoyl-CoA | cytosol | 2.3.1.16, 2.3.1.9 | PRDB01000001_1_454 or PRDB01000006_1_122 or PRDB01000007_1_12 or PRDB01000009_1_35 or PRDB01000015_1_96 | -
7-methyl-3-oxo-6-octenoyl-CoA:acetyl-CoA C-acyltransferase | CoA + 7-Methyl-3-oxo-6-octenoyl-CoA <=> Acetyl-CoA + 5-Methylhex-4-enoyl-CoA | cytosol | 2.3.1.16, 2.3.1.9 | PRDB01000001_1_454 or PRDB01000006_1_122 or PRDB01000007_1_12 or PRDB01000009_1_35 or PRDB01000015_1_96 | -
3-methylcrotonyl-CoA:acetyl-CoA C-acyltransferase | CoA + 5-Methyl-3-oxo-4-hexenoyl-CoA <=> H+ + Acetyl-CoA + Dimethylacryloyl-CoA | cytosol | 2.3.1.16, 2.3.1.9 | PRDB01000001_1_454 or PRDB01000006_1_122 or PRDB01000007_1_12 or PRDB01000009_1_35 or PRDB01000015_1_96 | -
acetyl-CoA C-acyltransferase, putative / 3-ketoacyl-CoA thiolase, putative | CoA + 3alpha,7alpha-Dihydroxy-5beta-24-oxocholestanoyl-CoA => Propionyl-CoA + Chenodeoxyglycocholoyl-CoA | cytosol | 2.3.1.16, 2.3.1.9 | PRDB01000001_1_454 or PRDB01000006_1_122 or PRDB01000007_1_12 or PRDB01000009_1_35 or PRDB01000015_1_96 | -
3-ketoacyl-CoA thiolase | CoA + 3-Oxostearoyl-CoA => H+ + Acetyl-CoA + Palmitoyl-CoA | cytosol | 2.3.1.16, 2.3.1.9 | PRDB01000001_1_454 or PRDB01000006_1_122 or PRDB01000007_1_12 or PRDB01000009_1_35 or PRDB01000015_1_96 | -

Genes: PRDB01000001_1_454, PRDB01000006_1_122, PRDB01000007_1_12, PRDB01000009_1_35, PRDB01000015_1_96, PRDB01000001_1_455, PRDB01000009_1_36, PRDB01000015_1_12, PRDB01000022_1_4, PRDB01000007_1_10

Subsystem: polyhydroxybutanoate biosynthesis